# Aminobenzoate degradation - Campylobacter coli 15-537360
KEGG pathway ccq00627
Organism: Campylobacter coli 15-537360 (Prokaryotes > Bacteria > Campylobacterota > Campylobacter)
Genes are placed on KEGG's reference pathway by orthology. The organism may not use every step.
Class: Metabolism > Xenobiotics biodegradation and metabolism

Reactions:
  Phenol => 4-Hydroxybenzoate. 4-Hydroxybenzoate <=> Phenol + CO2 (R01238, EC 4.1.1.61). Catalysed by flavin prenyltransferase: N149_0709.
  Benzonitrile => Benzoate. Benzonitrile + 2 H2O <=> Benzoate + Ammonia (R05591, EC 3.5.5.1). Catalysed by nitrilase: N149_0994.
